One subsystem of Bproducta.tcds.top4.gramPosN.cim8.manual (NoraBeier/cAAMsGEMs_of_SIHUMIx), a genome-scale metabolic model of an organism or community that the file does not name: 6 reactions and 10 genes.
The model file names no subsystems; reactions are grouped by the subsystem or pathway that their identifiers have in BiGG, VMH, KEGG or MetaCyc, so a group may be only a fragment of its pathway.

- Aminoacetone + H2O + O2 => Hydrogen peroxide + Methylglyoxal + Ammonium in the cytosol. Aminoacetone:oxygen oxidoreductase(deaminating)(flavin-containing) (EC 1.4.3.21, 1.4.3.4, 1.4.3.6), no gene assigned.
- H+ + Methylglyoxal + Nicotinamide adenine dinucleotide phosphate - reduced => Acetol cytosol + Nicotinamide adenine dinucleotide phosphate in the cytosol. Aldose reductase (methylglyoxal) (EC 1.1.1.-), encoded by lcl_CP039126_1_prot_QMW76184_1_90 or lcl_CP039126_1_prot_QMW77290_1_1299 or lcl_CP039126_1_prot_QMW77615_1_1658 or lcl_CP039126_1_prot_QMW77736_1_1789 or lcl_CP039126_1_prot_QMW78443_1_2576 or lcl_CP039126_1_prot_QMW78452_1_2585 or lcl_CP039126_1_prot_QMW79884_1_4158.
- H+ + Methylglyoxal + Nicotinamide adenine dinucleotide - reduced => D-Lactaldehyde + Nicotinamide adenine dinucleotide in the cytosol. D-Lactaldehyde:NAD+ 1-oxidoreductase (EC 1.1.1.78, 1.1.1.79), encoded by lcl_CP039126_1_prot_QMW77290_1_1299.
- H+ + D-Lactaldehyde + Nicotinamide adenine dinucleotide - reduced <=> (R)-Propane-1,2-diol + Nicotinamide adenine dinucleotide in the cytosol. Lacaldehyde reductase (R-propane-1,2-diol forming) (EC 1.1.1.77), encoded by lcl_CP039126_1_prot_QMW77290_1_1299.
- H+ + Methylglyoxal + Nicotinamide adenine dinucleotide phosphate - reduced => L-Lactaldehyde + Nicotinamide adenine dinucleotide phosphate in the cytosol. L-Lactaldehyde:NADP+ 1-oxidoreductase (EC 1.1.1.283, 1.2.1.49), encoded by lcl_CP039126_1_prot_QMW77042_1_1027.
- Dihydroxyacetone phosphate => Methylglyoxal + Phosphate in the cytosol. Methylglyoxal synthase (EC 4.2.3.3), encoded by lcl_CP039126_1_prot_QMW78555_1_2702 or lcl_CP039126_1_prot_QMW79233_1_3448 (can also be spontaneous).

Subsystem: Methylglyoxal Metabolism